Glycerophospholipid metabolism in Gemella haemolysans ATCC 10379
Subsystem of EMBL GEMs Gemella haemolysans ATCC 10379, a genome-scale metabolic model of Gemella haemolysans ATCC 10379. It holds 75 reactions and 9 genes.
The model file names no subsystems; reactions are grouped by the subsystem or pathway that their identifiers have in BiGG, VMH, KEGG or MetaCyc, so a group may be only a fragment of its pathway.

1. 2-acyl-glycerophospho-ethanolamine acyltransferase (n-C14:1) (2AGPEAT141)
   2-Acyl-sn-glycero-3-phosphoethanolamine (n-C14:1) + ATP + Tetradecenoate (n-C14:1) -> AMP + Phosphatidylethanolamine (ditetradec-7-enoyl, n-C14:1) + Diphosphate  (cytosol)

2. Acyl-(acyl carrier protein):phosphate acyltransferase (C12:0) (ACPPAT120)
   Dodecanoyl-ACP (n-C12:0ACP) + H+ + Phosphate -> Acyl carrier protein + Dodecanoly-phosphate (n-C12:0)  (cytosol)
   Genes: plsX

3. Acyl-phosphate:glycerol-3-phosphate acyltransferase (C12:0) (APG3PAT120)
   Dodecanoly-phosphate (n-C12:0) + Glycerol 3-phosphate -> 1-dodecanoyl-sn-glycerol 3-phosphate + H+ + Phosphate  (cytosol)
   Genes: plsY or F4V11_RS07775

4. 1-tetradecanoyl-sn-glycerol 3-phosphate O-acyltransferase (n-C12:0) (AGPAT120), EC 2.3.1.51
   1-dodecanoyl-sn-glycerol 3-phosphate + Dodecanoyl-ACP (n-C12:0ACP) -> Acyl carrier protein + 1,2-didodecanoyl-sn-glycerol 3-phosphate  (cytosol)

5. CDP-diacylglycerol synthetase (n-C12:0) (DASYN120), EC 2.7.7.41
   CTP + H+ + 1,2-didodecanoyl-sn-glycerol 3-phosphate -> CDP-1,2-didodecanoylglycerol + Diphosphate  (cytosol)
   Genes: F4V11_RS02070

6. Phosphatidylserine syntase (n-C12:0) (PSSA120), EC 2.7.8.8
   CDP-1,2-didodecanoylglycerol + L-Serine -> CMP + H+ + Phosphatidylserine (didodecanoyl, n-C12:0)  (cytosol)
   Genes: pssA

7. Phosphatidylserine decarboxylase (n-C12:0) (PSD120), EC 4.1.1.65
   H+ + Phosphatidylserine (didodecanoyl, n-C12:0) -> CO2 + Phosphatidylethanolamine (didodecanoyl, n-C12:0)  (cytosol)

8. Acyl-(acyl carrier protein):phosphate acyltransferase (C14:0) (ACPPAT140)
   H+ + Myristoyl-ACP (n-C14:0ACP) + Phosphate -> Acyl carrier protein + Tetradecanoyl-phosphate (n-C14:0)  (cytosol)
   Genes: plsX

9. Acyl-phosphate:glycerol-3-phosphate acyltransferase (C14:0) (APG3PAT140)
   Glycerol 3-phosphate + Tetradecanoyl-phosphate (n-C14:0) -> 1-tetradecanoyl-sn-glycerol 3-phosphate + H+ + Phosphate  (cytosol)
   Genes: plsY or F4V11_RS07775

10. 1-tetradecanoyl-sn-glycerol 3-phosphate O-acyltransferase (n-C14:0) (AGPAT140), EC 2.3.1.51
   1-tetradecanoyl-sn-glycerol 3-phosphate + Myristoyl-ACP (n-C14:0ACP) -> Acyl carrier protein + 1,2-ditetradecanoyl-sn-glycerol 3-phosphate  (cytosol)

11. CDP-diacylglycerol synthetase (n-C14:0) (DASYN140), EC 2.7.7.41
   CTP + H+ + 1,2-ditetradecanoyl-sn-glycerol 3-phosphate -> CDP-1,2-ditetradecanoylglycerol + Diphosphate  (cytosol)
   Genes: F4V11_RS02070

12. Phosphatidylserine syntase (n-C14:0) (PSSA140)
   CDP-1,2-ditetradecanoylglycerol + L-Serine -> CMP + H+ + Phosphatidylserine (ditetradecanoyl, n-C14:0)  (cytosol)
   Genes: pssA

13. Phosphatidylserine decarboxylase (n-C14:0) (PSD140)
   H+ + Phosphatidylserine (ditetradecanoyl, n-C14:0) -> CO2 + Phosphatidylethanolamine (ditetradecanoyl, n-C14:0)  (cytosol)

14. Acyl-(acyl carrier protein):phosphate acyltransferase (C14:1) (ACPPAT141)
   H+ + Phosphate + Cis-tetradec-7-enoyl-[acyl-carrier protein] (n-C14:1) -> Acyl carrier protein + Tetradecanoyl-phosphate (n-C14:1)  (cytosol)
   Genes: plsX

15. Acyl-phosphate:glycerol-3-phosphate acyltransferase (C14:1) (APG3PAT141)
   Glycerol 3-phosphate + Tetradecanoyl-phosphate (n-C14:1) -> 1-tetradec-7-enoyl-sn-glycerol 3-phosphate + H+ + Phosphate  (cytosol)
   Genes: plsY or F4V11_RS07775

16. 1-tetradec-7-enoyl-sn-glycerol 3-phosphate O-acyltransferase (n-C14:1) (AGPAT141), EC 2.3.1.51
   1-tetradec-7-enoyl-sn-glycerol 3-phosphate + Cis-tetradec-7-enoyl-[acyl-carrier protein] (n-C14:1) -> Acyl carrier protein + 1,2-ditetradec-7-enoyl-sn-glycerol 3-phosphate  (cytosol)

17. CDP-diacylglycerol synthetase (n-C14:1) (DASYN141), EC 2.7.7.41
   CTP + H+ + 1,2-ditetradec-7-enoyl-sn-glycerol 3-phosphate -> CDP-1,2-ditetradec-7-enoylglycerol + Diphosphate  (cytosol)

18. Phosphatidylglycerol synthase (n-C14:1) (PGSA141)
   CDP-1,2-ditetradec-7-enoylglycerol + Glycerol 3-phosphate -> CMP + H+ + Phosphatidylglycerophosphate (ditetradec-7-enoyl, n-C14:1)  (cytosol)

19. Phosphatidylglycerol phosphate phosphatase (n-C14:1) (PGPP141)
   H2O + Phosphatidylglycerophosphate (ditetradec-7-enoyl, n-C14:1) -> Phosphatidylglycerol (ditetradec-7-enoyl, n-C14:1) + Phosphate  (cytosol)

20. Acyl-(acyl carrier protein):phosphate acyltransferase (C16:0) (ACPPAT160)
   H+ + Palmitoyl-ACP (n-C16:0ACP) + Phosphate -> Acyl carrier protein + Hexadecanoyl-phosphate (n-C16:0)  (cytosol)
   Genes: plsX

21. Acyl-phosphate:glycerol-3-phosphate acyltransferase (C16:0) (APG3PAT160)
   Glycerol 3-phosphate + Hexadecanoyl-phosphate (n-C16:0) -> 1-hexadecanoyl-sn-glycerol 3-phosphate + H+ + Phosphate  (cytosol)
   Genes: plsY or F4V11_RS07775

22. 1-hexadecanoyl-sn-glycerol 3-phosphate O-acyltransferase (n-C16:0) (AGPAT160), EC 2.3.1.51
   1-hexadecanoyl-sn-glycerol 3-phosphate + Palmitoyl-ACP (n-C16:0ACP) -> Acyl carrier protein + 1,2-dihexadecanoyl-sn-glycerol 3-phosphate  (cytosol)
   Genes: F4V11_RS01525

23. CDP-diacylglycerol synthetase (n-C16:0) (DASYN160), EC 2.7.7.41
   CTP + H+ + 1,2-dihexadecanoyl-sn-glycerol 3-phosphate -> CDP-1,2-dihexadecanoylglycerol + Diphosphate  (cytosol)
   Genes: F4V11_RS02070

24. Phosphatidylserine syntase (n-C16:0) (PSSA160), EC 2.7.8.8
   CDP-1,2-dihexadecanoylglycerol + L-Serine -> CMP + H+ + Phosphatidylserine (dihexadecanoyl, n-C16:0)  (cytosol)
   Genes: pssA

25. Phosphatidylserine decarboxylase (n-C16:0) (PSD160), EC 4.1.1.65
   H+ + Phosphatidylserine (dihexadecanoyl, n-C16:0) -> CO2 + Phosphatidylethanolamine (dihexadecanoyl, n-C16:0)  (cytosol)

26. Acyl-(acyl carrier protein):phosphate acyltransferase (C16:1) (ACPPAT161)
   H+ + Cis-hexadec-9-enoyl-[acyl-carrier protein] (n-C16:1) + Phosphate -> Acyl carrier protein + Hexadecanoyl-phosphate (n-C16:1)  (cytosol)
   Genes: plsX

27. Acyl-phosphate:glycerol-3-phosphate acyltransferase (C16:1) (APG3PAT161)
   Glycerol 3-phosphate + Hexadecanoyl-phosphate (n-C16:1) -> 1-hexadec-9-enoyl-sn-glycerol 3-phosphate + H+ + Phosphate  (cytosol)
   Genes: plsY or F4V11_RS07775

28. 1-hexadec-7-enoyl-sn-glycerol 3-phosphate O-acyltransferase (n-C16:1) (AGPAT161), EC 2.3.1.51
   1-hexadec-9-enoyl-sn-glycerol 3-phosphate + Cis-hexadec-9-enoyl-[acyl-carrier protein] (n-C16:1) -> Acyl carrier protein + 1,2-dihexadec-9-enoyl-sn-glycerol 3-phosphate  (cytosol)
   Genes: F4V11_RS01525

29. Phosphatidate phosphatase (n-C16:1) (PAPA161)
   H2O + 1,2-dihexadec-9-enoyl-sn-glycerol 3-phosphate -> 1,2-Diacyl-sn-glycerol (dihexadec-9-enoyl, n-C16:1) + Phosphate  (cytosol)

30. Diacylglycerol kinase (n-C16:1) (DAGK161)
   1,2-Diacyl-sn-glycerol (dihexadec-9-enoyl, n-C16:1) + ATP -> ADP + H+ + 1,2-dihexadec-9-enoyl-sn-glycerol 3-phosphate  (cytosol)

31. Acyl-(acyl carrier protein):phosphate acyltransferase (C18:0) (ACPPAT180)
   H+ + Octadecanoyl-ACP (n-C18:0ACP) + Phosphate -> Acyl carrier protein + Octadecanoyl-phosphate (n-C18:0)  (cytosol)
   Genes: plsX

32. Acyl-phosphate:glycerol-3-phosphate acyltransferase (C18:0) (APG3PAT180)
   Glycerol 3-phosphate + Octadecanoyl-phosphate (n-C18:0) -> 1-octadecanoyl-sn-glycerol 3-phosphate + H+ + Phosphate  (cytosol)
   Genes: plsY or F4V11_RS07775

33. 1-octadecanoyl-sn-glycerol 3-phosphate O-acyltransferase (n-C18:0) (AGPAT180), EC 2.3.1.51
   1-octadecanoyl-sn-glycerol 3-phosphate + Octadecanoyl-ACP (n-C18:0ACP) -> Acyl carrier protein + 1,2-dioctadecanoyl-sn-glycerol 3-phosphate  (cytosol)
   Genes: F4V11_RS01525

34. CDP-diacylglycerol synthetase (n-C18:0) (DASYN180), EC 2.7.7.41
   CTP + H+ + 1,2-dioctadecanoyl-sn-glycerol 3-phosphate -> CDP-1,2-dioctadecanoylglycerol + Diphosphate  (cytosol)
   Genes: F4V11_RS02070

35. Phosphatidylserine syntase (n-C18:0) (PSSA180), EC 2.7.8.8
   CDP-1,2-dioctadecanoylglycerol + L-Serine -> CMP + H+ + Phosphatidylserine (dioctadecanoyl, n-C18:0)  (cytosol)
   Genes: pssA

36. Phosphatidylserine decarboxylase (n-C18:0) (PSD180), EC 4.1.1.65
   H+ + Phosphatidylserine (dioctadecanoyl, n-C18:0) -> CO2 + Phosphatidylethanolamine (dioctadecanoyl, n-C18:0)  (cytosol)

37. Acyl-(acyl carrier protein):phosphate acyltransferase (C18:1) (ACPPAT181)
   H+ + Cis-octadec-11-enoyl-[acyl-carrier protein] (n-C18:1) + Phosphate -> Acyl carrier protein + Octadecanoyl-phosphate (n-C18:1)  (cytosol)
   Genes: plsX

38. Acyl-phosphate:glycerol-3-phosphate acyltransferase (C18:1) (APG3PAT181)
   Glycerol 3-phosphate + Octadecanoyl-phosphate (n-C18:1) -> 1-octadec-11-enoyl-sn-glycerol 3-phosphate + H+ + Phosphate  (cytosol)
   Genes: plsY or F4V11_RS07775

39. 1-octadec-7-enoyl-sn-glycerol 3-phosphate O-acyltransferase (n-C18:1) (AGPAT181), EC 2.3.1.51
   1-octadec-11-enoyl-sn-glycerol 3-phosphate + Cis-octadec-11-enoyl-[acyl-carrier protein] (n-C18:1) -> Acyl carrier protein + 1,2-dioctadec-11-enoyl-sn-glycerol 3-phosphate  (cytosol)
   Genes: F4V11_RS01525

40. CDP-diacylglycerol synthetase (n-C18:1) (DASYN181), EC 2.7.7.41
   CTP + H+ + 1,2-dioctadec-11-enoyl-sn-glycerol 3-phosphate -> CDP-1,2-dioctadec-11-enoylglycerol + Diphosphate  (cytosol)
   Genes: F4V11_RS02070

41. Phosphatidylserine syntase (n-C18:1) (PSSA181), EC 2.7.8.8
   CDP-1,2-dioctadec-11-enoylglycerol + L-Serine -> CMP + H+ + Phosphatidylserine (dioctadec-11-enoyl, n-C18:1)  (cytosol)
   Genes: pssA

42. Phosphatidylserine decarboxylase (n-C18:1) (PSD181), EC 4.1.1.65
   H+ + Phosphatidylserine (dioctadec-11-enoyl, n-C18:1) -> CO2 + Phosphatidylethanolamine (dioctadec-11-enoyl, n-C18:1)  (cytosol)

43. Glycerophosphodiester phosphodiesterase (Glycerophosphoglycerol) (GPDDA4), EC 3.1.4.46
   Glycerophosphoglycerol + H2O -> Glycerol + Glycerol 3-phosphate + H+  (cytosol)
   Genes: F4V11_RS07165

44. Glycerol-3-phosphate acyltransferase (C12:0) (G3PAT120), EC 2.3.1.15
   Dodecanoyl-ACP (n-C12:0ACP) + Glycerol 3-phosphate -> 1-dodecanoyl-sn-glycerol 3-phosphate + Acyl carrier protein  (cytosol)
   Genes: plsX

45. Glycerol-3-phosphate acyltransferase (C14:0) (G3PAT140), EC 2.3.1.15
   Glycerol 3-phosphate + Myristoyl-ACP (n-C14:0ACP) -> 1-tetradecanoyl-sn-glycerol 3-phosphate + Acyl carrier protein  (cytosol)
   Genes: plsX

46. Glycerol-3-phosphate acyltransferase (C16:0) (G3PAT160), EC 2.3.1.15
   Glycerol 3-phosphate + Palmitoyl-ACP (n-C16:0ACP) -> 1-hexadecanoyl-sn-glycerol 3-phosphate + Acyl carrier protein  (cytosol)
   Genes: plsX

47. Glycerol-3-phosphate acyltransferase (C16:1) (G3PAT161), EC 2.3.1.15
   Glycerol 3-phosphate + Cis-hexadec-9-enoyl-[acyl-carrier protein] (n-C16:1) -> 1-hexadec-9-enoyl-sn-glycerol 3-phosphate + Acyl carrier protein  (cytosol)
   Genes: plsX

48. Glycerol-3-phosphate acyltransferase (C18:0) (G3PAT180), EC 2.3.1.15
   Glycerol 3-phosphate + Octadecanoyl-ACP (n-C18:0ACP) -> 1-octadecanoyl-sn-glycerol 3-phosphate + Acyl carrier protein  (cytosol)
   Genes: plsX

49. Glycerol-3-phosphate acyltransferase (C18:1) (G3PAT181), EC 2.3.1.15
   Glycerol 3-phosphate + Cis-octadec-11-enoyl-[acyl-carrier protein] (n-C18:1) -> 1-octadec-11-enoyl-sn-glycerol 3-phosphate + Acyl carrier protein  (cytosol)
   Genes: plsX

50. Glycerol-3-phosphate dehydrogenase (NAD) (G3PD1), EC 1.1.1.94
   Glycerol 3-phosphate + Nicotinamide adenine dinucleotide <-> Dihydroxyacetone phosphate + H+ + Nicotinamide adenine dinucleotide - reduced  (cytosol)
   Genes: WP_081450724.1

51. Glycerol 3 phosphate dehydrogenase  menaquinone 7 (G3PD4)
   Glycerol 3-phosphate + Menaquinone 7 -> Dihydroxyacetone phosphate + Menaquinol 7  (cytosol)

52. Lysophospholipase L2 (2-acylglycerophosphotidate, n-C14:0) (LPLIPAL2A140), EC 3.1.1.5
   2-tetradecanoyl-sn-glycerol 3-phosphate + H2O -> Glycerol 3-phosphate + 2 H+ + Tetradecanoate (n-C14:0)  (cytosol)

53. Lysophospholipase L2 (2-acylglycerophosphotidate, n-C16:1) (LPLIPAL2A161)
   2-hexadec-9-enoyl-sn-glycerol 3-phosphate + H2O -> Glycerol 3-phosphate + 2 H+ + Hexadecenoate (n-C16:1)  (cytosol)

54. Lysophospholipase L2 (2-acylglycerophosphotidate, n-C18:0) (LPLIPAL2A180), EC 3.1.1.5
   2-octadecanoyl-sn-glycerol 3-phosphate + H2O -> Glycerol 3-phosphate + 2 H+ + Octadecanoate (n-C18:0)  (cytosol)

55. Lysophospholipase L2 (2-acylglycerophosphotidate, n-C18:1) (LPLIPAL2A181)
   2-octadec-11-enoyl-sn-glycerol 3-phosphate + H2O -> Glycerol 3-phosphate + 2 H+ + Octadecenoate (n-C18:1)  (cytosol)

56. Lysophospholipase L2 (2-acylglycerophosphoethanolamine, n-C12:0) (LPLIPAL2E120)
   2-Acyl-sn-glycero-3-phosphoethanolamine (n-C12:0) + H2O -> Dodecanoate (n-C12:0) + Sn-Glycero-3-phosphoethanolamine + H+  (cytosol)

57. Glycerophosphodiester phosphodiesterase (Glycerophosphoethanolamine) (GPDDA2), EC 3.1.4.46
   Sn-Glycero-3-phosphoethanolamine + H2O -> Ethanolamine + Glycerol 3-phosphate + H+  (cytosol)
   Genes: F4V11_RS07165

58. Lysophospholipase L2 (2-acylglycerophosphoethanolamine, n-C14:0) (LPLIPAL2E140)
   2-Acyl-sn-glycero-3-phosphoethanolamine (n-C14:0) + H2O -> Sn-Glycero-3-phosphoethanolamine + H+ + Tetradecanoate (n-C14:0)  (cytosol)

59. Lysophospholipase L2 (2-acylglycerophosphoethanolamine, n-C16:0) (LPLIPAL2E160), EC 3.1.1.5
   2-Acyl-sn-glycero-3-phosphoethanolamine (n-C16:0) + H2O -> Sn-Glycero-3-phosphoethanolamine + H+ + Hexadecanoate (n-C16:0)  (cytosol)
   Genes: F4V11_RS04950

60. Lysophospholipase L2 (2-acylglycerophosphoethanolamine, n-C18:0) (LPLIPAL2E180), EC 3.1.1.5
   2-Acyl-sn-glycero-3-phosphoethanolamine (n-C18:0) + H2O -> Sn-Glycero-3-phosphoethanolamine + H+ + Octadecanoate (n-C18:0)  (cytosol)
   Genes: F4V11_RS04950

61. Lysophospholipase L2 (2-acylglycerophosphoethanolamine, n-C18:1) (LPLIPAL2E181)
   2-Acyl-sn-glycero-3-phosphoethanolamine (n-C18:1) + H2O -> Sn-Glycero-3-phosphoethanolamine + H+ + Octadecenoate (n-C18:1)  (cytosol)

62. Phospholipase A1 (phosphatidate, n-C14:0) (periplasm) (PLIPA1A140pp), EC 3.1.1.32
   H2O + 1,2-ditetradecanoyl-sn-glycerol 3-phosphate -> 2-tetradecanoyl-sn-glycerol 3-phosphate + Tetradecanoate (n-C14:0)  (periplasm)

63. Phospholipase A1 (phosphatidate, n-C16:1) (periplasm) (PLIPA1A161pp)
   H2O + 1,2-dihexadec-9-enoyl-sn-glycerol 3-phosphate -> 2-hexadec-9-enoyl-sn-glycerol 3-phosphate + Hexadecenoate (n-C16:1)  (periplasm)

64. Phospholipase A1 (phosphatidate, n-C18:0) (periplasm) (PLIPA1A180pp), EC 3.1.1.32
   H2O + 1,2-dioctadecanoyl-sn-glycerol 3-phosphate -> 2-octadecanoyl-sn-glycerol 3-phosphate + Octadecanoate (n-C18:0)  (periplasm)

65. Phospholipase A1 (phosphatidate, n-C18:1) (periplasm) (PLIPA1A181pp)
   H2O + 1,2-dioctadec-11-enoyl-sn-glycerol 3-phosphate -> 2-octadec-11-enoyl-sn-glycerol 3-phosphate + Octadecenoate (n-C18:1)  (periplasm)

66. Phospholipase A1 (phosphatidylethanolamine, n-C12:0) (periplasm) (PLIPA1E120pp)
   H2O + Phosphatidylethanolamine (didodecanoyl, n-C12:0) -> 2-Acyl-sn-glycero-3-phosphoethanolamine (n-C12:0) + Dodecanoate (n-C12:0) + H+  (periplasm)

67. Phospholipase A1 (phosphatidylethanolamine, n-C14:0) (periplasm) (PLIPA1E140pp)
   H2O + Phosphatidylethanolamine (ditetradecanoyl, n-C14:0) -> 2-Acyl-sn-glycero-3-phosphoethanolamine (n-C14:0) + H+ + Tetradecanoate (n-C14:0)  (periplasm)

68. Phospholipase A1 (phosphatidylethanolamine, n-C14:1) (periplasm) (PLIPA1E141pp)
   H2O + Phosphatidylethanolamine (ditetradec-7-enoyl, n-C14:1) -> 2-Acyl-sn-glycero-3-phosphoethanolamine (n-C14:1) + H+ + Tetradecenoate (n-C14:1)  (periplasm)

69. Phospholipase A1 (phosphatidylethanolamine, n-C16:0) (periplasm) (PLIPA1E160pp), EC 3.1.1.32
   H2O + Phosphatidylethanolamine (dihexadecanoyl, n-C16:0) -> 2-Acyl-sn-glycero-3-phosphoethanolamine (n-C16:0) + H+ + Hexadecanoate (n-C16:0)  (periplasm)

70. Phospholipase A1 (phosphatidylethanolamine, n-C18:0) (periplasm) (PLIPA1E180pp), EC 3.1.1.32
   H2O + Phosphatidylethanolamine (dioctadecanoyl, n-C18:0) -> 2-Acyl-sn-glycero-3-phosphoethanolamine (n-C18:0) + H+ + Octadecanoate (n-C18:0)  (periplasm)

71. Phospholipase A1 (phosphatidylethanolamine, n-C18:1) (periplasm) (PLIPA1E181pp)
   H2O + Phosphatidylethanolamine (dioctadec-11-enoyl, n-C18:1) -> 2-Acyl-sn-glycero-3-phosphoethanolamine (n-C18:1) + H+ + Octadecenoate (n-C18:1)  (periplasm)

72. Phospholipase A2 (phosphatidate, n-C12:0) (periplasm) (PLIPA2A120pp), EC 3.1.1.4
   H2O + 1,2-didodecanoyl-sn-glycerol 3-phosphate -> 1-dodecanoyl-sn-glycerol 3-phosphate + Dodecanoate (n-C12:0) + H+  (periplasm)

73. Lysophospholipase L1 (2-acylglycerophosphotidate, n-C12:0) (periplasm) (LPLIPAL1A120pp), EC 3.1.1.5
   1-dodecanoyl-sn-glycerol 3-phosphate + H2O -> Dodecanoate (n-C12:0) + Glycerol 3-phosphate + H+  (periplasm)

74. Phospholipase A2 (phosphatidylglycerol, n-C14:1) (periplasm) (PLIPA2G141pp)
   H2O + Phosphatidylglycerol (ditetradec-7-enoyl, n-C14:1) -> 1-Acyl-sn-glycero-3-phosphoglycerol (n-C14:1) + H+ + Tetradecenoate (n-C14:1)  (periplasm)

75. Lysophospholipase L1 (2-acylglycerophosphoglycerol, n-C14:1) (periplasm) (LPLIPAL1G141pp)
   1-Acyl-sn-glycero-3-phosphoglycerol (n-C14:1) + H2O -> Glycerophosphoglycerol + H+ + Tetradecenoate (n-C14:1)  (periplasm)

Genes: plsX, F4V11_RS01525, plsY, F4V11_RS07775, F4V11_RS02070, WP_081450724.1, F4V11_RS07165, F4V11_RS04950, pssA